Organism: Saccharomyces cerevisiae S288C
Source: YMDB

Proteins:
Probable 1-acyl-sn-glycerol-3-phosphate acyltransferase (SLC1, YDL052C, P33333); Glycerol-3-phosphate O-acyltransferase 1 (GPT1, YBL011W, P32784); Glycerol-3-phosphate O-acyltransferase 2 (GPT2, YKR067W, P36148); Lysophospholipid acyltransferase (ALE1, YOR175C, Q08548); CDP-diacylglycerol--glycerol-3-phosphate 3-phosphatidyltransferase (PGS1, YCL004W, P25578); Phosphatidate cytidylyltransferase (CDS1, YBR029C, P38221); Cardiolipin synthase (CRD1, YDL142C, Q07560); Lipase 5 (TGL5, YOR081C, Q12043); Lipase 4 (TGL4, YKR089C, P36165); Phosphatidylglycerophosphatase GEP4, mitochondrial (GEP4, YHR100C, P38812); Taz1p (N1NWI7); Cld1p (N1P9W4); Mitochondrial distribution and morphology protein 35 (MDM35, YKL053C-A, O60200); Mitochondrial distribution and morphology protein 10 (MDM10, YAL010C, P18409); Maintenance of mitochondrial morphology protein 1 (MMM1, YLL006W, P41800); Mitochondrial distribution and morphology protein 34 (MDM34, YGL219C, P53083); Phosphatidate cytidylyltransferase, mitochondrial (TAM41, YGR046W, P53230); Protein UPS1, mitochondrial (UPS1, YLR193C, Q05776); Lysophosphatidic acid:oleoyl-CoA acyltransferase 1 (LOA1, YPR139C, Q06508); Mitochondrial distribution and morphology protein 12 (MDM12, YOL009C, Q92328)

Metabolites:
Coenzyme A; Glycerol 3-phosphate; Pyrophosphate; LPA(16:0/0:0); Cytidine triphosphate; Palmityl-CoA; Dihydroxyacetone phosphate; Cytidine monophosphate; NADPH; NADP; hexadec-2-enoyl-CoA; palmitoyl-CoA; hydron; water; phosphate; PA(16:0/16:1(9Z)); CL(15:0/15:1(9Z)/16:0/24:1(11Z)); 1-MLCL(0:0/15:0/15:1(9Z)/16:0); 2-MLCL(15:0/15:1(9Z)/16:0/0:0); CDP-DG(15:0/15:1(9Z)); CDP-DG(16:0/24:1(11Z)); PA(15:0/15:1(9Z)); PGP(15:0/15:1(9Z)); PG(15:0/15:1(9Z)); Glycerone phosphate

Reactions of these enzymes among the pathway's metabolites:
1. PA(15:0/15:1(9Z)) + Hydrogen Ion + Cytidine triphosphate => Pyrophosphate + CDP-DG(15:0/15:1(9Z)); enzyme: Phosphatidate cytidylyltransferase (CDS1), Phosphatidate cytidylyltransferase, mitochondrial (TAM41)
2. CDP-DG(15:0/15:1(9Z)) + Glycerol 3-phosphate => PGP(15:0/15:1(9Z)) + Hydrogen Ion + Cytidine monophosphate; enzyme: CDP-diacylglycerol--glycerol-3-phosphate 3-phosphatidyltransferase (PGS1)
3. PGP(15:0/15:1(9Z)) + Water => Phosphate + PG(15:0/15:1(9Z)); enzyme: Phosphatidylglycerophosphatase GEP4, mitochondrial (GEP4)
4. PG(15:0/15:1(9Z)) + CDP-DG(16:0/24:1(11Z)) => Cytidine monophosphate + Hydrogen Ion + CL(15:0/15:1(9Z)/16:0/24:1(11Z)); enzyme: Cardiolipin synthase (CRD1)
5. CL(15:0/15:1(9Z)/16:0/24:1(11Z)) => 1-MLCL(0:0/15:0/15:1(9Z)/16:0); enzyme: Cld1p (N1P9W4)
6. 2-MLCL(15:0/15:1(9Z)/16:0/0:0) => CL(15:0/15:1(9Z)/16:0/24:1(11Z)); enzyme: Taz1p (N1NWI7)

Pathway: Cardiolipin Biosynthesis CL(15:0/15:1(9Z)/16:0/24:1(11Z)) (PW011648)